Terpenoid backbone biosynthesis in Mycolicibacterium neoaurum
Subsystem of 1795.26 (emmamglass/ProbioticsAndWomensHealth), a genome-scale metabolic model of Mycolicibacterium neoaurum. It holds 13 reactions and 14 genes.
The model file names no subsystems; reactions are grouped by the subsystem or pathway that their identifiers have in BiGG, VMH, KEGG or MetaCyc, so a group may be only a fragment of its pathway.
Identifiers like myn:MyAD_21730 are KEGG genes, often of other species, which seem to stand in for this genome's matching genes.

reaction | equation | compartment | EC | gene rule | PMID
Cdp-Me Kinase | 4--cytidine5-diphospho-2-C-methyl-D-erythritol + ATP ⇌ 2-phospho-4--cytidine5-diphospho-2-C-methyl-D-erythritol + ADP + H+ | cytosol | 2.7.1.148 | myn:MyAD_21730 | -
(E)-4-hydroxy-3-methylbut-2-en-1-yl-diphosphate:oxidized ferredoxin | 2-C-methyl-D-erythritol2-4-cyclodiphosphate + 2 H+ + 2 Reducedferredoxin ⇌ 1-Hydroxy-2-methyl-2-butenyl 4-diphosphate + H2O + 2 Oxidizedferredoxin | cytosol | 1.17.7.1 | myn:MyAD_11090 | -
(E)-4-hydroxy-3-methylbut-2-en-1-yl diphosphate reductase | NADH + H+ + 1-Hydroxy-2-methyl-2-butenyl 4-diphosphate → H2O + NAD + DMAPP | cytosol | 1.17.1.2 | myn:MyAD_20985 or mtho:MOTHE_c13140 | -
(2E,6E)-farnesyl diphosphate synthetase | DMAPP + Isopentenyldiphosphate → PPi + H+ + Geranyldiphosphate | cytosol | 2.5.1.1 | mne:D174_22630 or myn:MyAD_07005 or myn:MyAD_17495 | -
Z-farnesyl diphosphate synthase | Isopentenyldiphosphate + Geranyldiphosphate → (2Z,6E)-Farnesyl diphosphate + PPi + H+ | cytosol | 2.5.1.68 | myn:MyAD_21090 | -
(2Z,6E)-farnesyl-diphosphate:isopentenyl-diphosphate farnesylcistransferase (adding 7 isopentenyl units) | 7 Isopentenyldiphosphate + (2Z,6E)-Farnesyl diphosphate → (2Z,6Z,10Z,14Z,18Z,22Z,26Z,30Z,34E)-Decaprenyl diphosphate + 7 PPi + 7 H+ | cytosol | 2.5.1.86 | myn:MyAD_18345 | -
(2E,6E)-farnesyl diphosphate synthase | Isopentenyldiphosphate + Geranyldiphosphate → Farnesyldiphosphate + PPi + H+ | cytosol | 2.5.1.10 | mne:D174_22630 or myn:MyAD_07005 or myn:MyAD_17495 | -
Trans,Trans-Farnesyl-Diphosphate:Isopentenyl-Diphosphate Farnesyltranstransferase | Isopentenyldiphosphate + Farnesyldiphosphate → Geranylgeranyl diphosphate + PPi + H+ | cytosol | 2.5.1.29 | mne:D174_22630 or myn:MyAD_07005 or myn:MyAD_17495 | -
Heppp Synthase | 4 Isopentenyldiphosphate + Farnesyldiphosphate → all-trans-Heptaprenyl diphosphate + 4 PPi + 4 H+ | cytosol | 2.5.1.30 | myn:MyAD_05925 | -
Isopentenylpyrophosphate Isomerase | Isopentenyldiphosphate ⇌ DMAPP | cytosol | 5.3.3.2 | myn:MyAD_10770 | -
(E)-4-hydroxy-3-methylbut-2-en-1-yl diphosphate reductase | NADPH + H+ + 1-Hydroxy-2-methyl-2-butenyl 4-diphosphate → H2O + NADP + Isopentenyldiphosphate | cytosol | 1.17.1.2 | myn:MyAD_20985 or mtho:MOTHE_c13140 | -
1-Deoxy-D-xylulose-5-phosphate isomeroreductase | 2-C-methyl-D-erythritol4-phosphate + NADP ⇌ 1-deoxy-D-xylulose5-phosphate + NADPH + H+ | cytosol | 1.1.1.267 | myn:MyAD_11080 or psim:KR76_10670 | -
2-C-methyl-D-erythritol 2,4-cyclodiphosphate synthase | CMP + 2-C-methyl-D-erythritol2-4-cyclodiphosphate → 2-phospho-4--cytidine5-diphospho-2-C-methyl-D-erythritol | cytosol | 4.6.1.12 | myn:MyAD_24415 | -